Pathway: Streptomycin biosynthesis - Sphingopyxis sp. FD7
KEGG pathway spfd00521
Organism: Sphingopyxis sp. FD7 (Prokaryotes > Bacteria > Alphaproteobacteria > Sphingopyxis)
Derived from the reference map by orthology, which does not show that the pathway is active here.
Only part of this genome's gene assignments is listed here.
Class: Metabolism > Biosynthesis of other secondary metabolites

Streptomycin is an aminocyclitol-aminoglycoside antibiotic produced by Streptomyces griseus. Streptomycin consists of aminocyclitol (streptidine), 6-deoxyhexose (streptose), and N-methyl-L-glucosamine moieties, which are formed by independent biosynthetic pathways. All of the moieties are derived from D-glucose. The streptidine moiety is synthesized via myo-inositol, which is then oxidized at C-1 and transaminated to give scyllo-inosamine. After phosphorylation, the compound is transamidinated by arginine. The same procedure is repeated at the C-3 position. The streptose moiety is made from D-glucose via a dTDP-glucose pathway. The exact biosynthetic route for the N-methyl-L-glucosamine moiety is unknown, though the biosynthetic gene cluster have been proposed.

## Reactions
D-Glucose => D-Glucose 6-phosphate. ATP + D-Glucose <=> ADP + D-Glucose 6-phosphate (R00299, EC 2.7.1.2). Catalysed by glucokinase: SPYCA_1010.
